One subsystem of EMBL GEMs endosymbiont of Bathymodiolus septemdierum str Myojin knoll Myojin Knoll, a genome-scale metabolic model of endosymbiont of Bathymodiolus septemdierum str Myojin knoll Myojin Knoll: 8 reactions and 6 genes.
The model file names no subsystems; reactions are grouped by the subsystem or pathway that their identifiers have in BiGG, VMH, KEGG or MetaCyc, so a group may be only a fragment of its pathway.

1. Citrate synthase, EC 2.3.3.3
   Acetyl-CoA + H2O + Oxaloacetate => Citrate + CoA + H+  (cytosol)
   Genes: WP_066045757.1

2. Aconitase, EC 4.2.1.3
   Citrate <=> Isocitrate  (cytosol)
   Genes: WP_066045651.1

3. Aconitase (half-reaction B, Isocitrate hydro-lyase), EC 4.2.1.3
   Cis-Aconitate + H2O <=> Isocitrate  (cytosol)
   Genes: WP_066045651.1

4. Isocitrate dehydrogenase (NADP), EC 1.1.1.42
   Isocitrate + NADP+ <=> 2-Oxoglutarate + CO2 + NADPH  (cytosol)
   Genes: WP_066044321.1

5. 2-Oxogluterate dehydrogenase, EC 2.3.1.61
   2-Oxoglutarate + CoA + NAD+ => CO2 + NADH + Succinyl-CoA  (cytosol)

6. Succinyl-CoA synthetase (ADP-forming), EC 6.2.1.5
   ATP + CoA + Succinate <=> ADP + Phosphate + Succinyl-CoA  (cytosol)
   Genes: WP_066042919.1 and WP_066042921.1

7. Aconitase (half-reaction A, Citrate hydro-lyase), EC 4.2.1.3
   Citrate <=> Cis-Aconitate + H2O  (cytosol)
   Genes: WP_066045651.1

8. Fumarase, EC 4.2.1.2
   Fumarate + H2O <=> L-Malate  (cytosol)
   Genes: WP_066043889.1

Genes: WP_066045651.1, WP_066045757.1, WP_066043889.1, WP_066044321.1, WP_066042919.1, WP_066042921.1

Subsystem: Citric Acid Cycle